Vitamin B6 metabolism - Enterococcus faecalis 62
KEGG pathway efl00750
Organism: Enterococcus faecalis 62 (Prokaryotes > Bacteria > Bacilli > Enterococcus)
The steps and any description are KEGG's general ones. This genome's genes are matched to them by orthology.
Class: Metabolism > Metabolism of cofactors and vitamins

[Reactions]
O-Phospho-4-hydroxy-L-threonine => 4-Hydroxy-L-threonine. O-Phospho-4-hydroxy-L-threonine + H2O <=> 4-Hydroxy-L-threonine + Orthophosphate (R05086, EC 4.2.3.1). Catalysed by threonine synthase: thrC (EF62_2639).
Pyridoxal => Pyridoxal phosphate. ATP + Pyridoxal <=> ADP + Pyridoxal phosphate (R00174, EC 2.7.1.35). Catalysed by pyridoxine kinase: thiD (EF62_0574), EF62_2331.
Pyridoxine => Pyridoxine phosphate. ATP + Pyridoxine <=> ADP + Pyridoxine phosphate (R01909, EC 2.7.1.35). Catalysed by pyridoxine kinase: thiD, EF62_2331.
Pyridoxamine => Pyridoxamine phosphate. ATP + Pyridoxamine <=> ADP + Pyridoxamine phosphate (R02493, EC 2.7.1.35). Catalysed by pyridoxine kinase: thiD, EF62_2331.
